filtered-Reactions.tbl (DriesClose/Validation-PaRMMoSaHN): S-(6-hydroxy-4-methylhexan-4-yl)-L-cysteinylglycine degradation
Organism: an organism or community that the file does not name
7 reactions and 2 genes.

reaction | equation | compartment | EC | gene rule | PMID
L-Cysteine hydrogen-sulfide-lyase (deaminating; pyruvate-forming) | H2O + L-Cysteine → Pyruvate + H+ + NH3 + H2S | cytosol | 4.4.1.1, 4.2.1.15 | BPNJPA_09045 or BPNJPA_14750 | -
L-Cystine L-Cysteine-lyase (deaminating) | H2O + L-Cystine ⇌ Pyruvate + NH3 + Thiocysteine | cytosol | 4.4.1.1, 4.2.1.15 | BPNJPA_09045 or BPNJPA_14750 | -
Cystathionine L-homocysteine-lyase (deaminating) | H2O + Cystathionine → Pyruvate + NH3 + Homocysteine | cytosol | 4.4.1.13, 4.4.1.6, 4.4.1.8 | BPNJPA_14750 | -
Selenocystathionine L-homocysteine-lyase (deaminating) | H2O + Selenocystathionine → Pyruvate + NH3 + Selenohomocysteine | cytosol | 4.4.1.13, 4.4.1.6, 4.4.1.8 | BPNJPA_14750 | -
S-Alkyl-L-cysteine alkylthiol-lyase (deaminating) | H+ + H2O + S-Alkyl-L-cysteine → Pyruvate + NH3 + Alkyl thiol | cytosol | 4.4.1.13, 4.4.1.6, 4.4.1.8 | BPNJPA_14750 | -
RS-CH2-CH(NH3+)COO- thiol-lyase (deaminating) | H+ + H2O + S-Aryl-L-cysteine → Pyruvate + NH3 + RSH | cytosol | 4.4.1.13, 4.4.1.6, 4.4.1.8 | BPNJPA_14750 | -
L-cystathionine L-homocysteine-lyase (deaminating; pyruvate-forming) | H2O + (2R)-2-azaniumyl-4-{[(2R)-2-azaniumyl-2-carboxylatoethyl]sulfanyl}butanoate → Pyruvate + NH3 + Homocysteine | cytosol | 4.4.1.13, 4.4.1.6, 4.4.1.8 | BPNJPA_14750 | -